AGORA2 Escherichia coli MS 187 1: Nucleotide interconversion
Organism: Escherichia coli MS 187 1
81 reactions and 67 genes.

1. Adenylate Kinase (ADK1), EC 2.7.4.3
   AMP + ATP <=> 2 ADP  (cytosol)
   Genes: 749547.3.2431_17.peg

2. Adentylate Kinase (GTP) (ADK3), EC 2.7.4.10, 2.7.4.4
   AMP + GTP <=> ADP + GDP  (cytosol)
   Genes: 749547.3.2431_17.peg

3. Adenylate Cyclase (ADNCYC), EC 4.6.1.1
   ATP => 3,5-cyclic AMP(1-) + Diphosphate  (cytosol)
   Genes: (HMPREF9550_RS09850 or WP_000281696.1 or HMPREF9550_RS01995) or (WP_000281696.1 or HMPREF9550_RS01995 or HMPREF9550_RS09850)

4. 3, 5-Cyclic-Nucleotide Phosphodiesterase (PDE1), EC 3.1.4.17, 3.1.4.53
   3,5-cyclic AMP(1-) + Water => AMP + proton  (cytosol)
   Genes: HMPREF9550_RS02095

5. ADPribose Diphosphatase (ADPRDP), EC 3.6.1.13
   ADPribose + Water => AMP + 2 proton + alpha-D-Ribose 5-phosphate  (cytosol)
   Genes: HMPREF9550_RS02085

6. AMP nucleosidase (AMPN), EC 3.2.2.4
   AMP + Water => Adenine + alpha-D-Ribose 5-phosphate  (cytosol)
   Genes: WP_001060244.1 or HMPREF9550_RS05030

7. adenine deaminase (ADD), EC 3.5.4.2
   Adenine + Water + proton => Hypoxanthine + Ammonium  (cytosol)
   Genes: HMPREF9550_RS00545 or WP_001065718.1

8. Purine-Nucleoside Phosphorylase (Adenosine) (PUNP1), EC 2.4.2.1
   Adenosine + hydrogenphosphate <=> Adenine + alpha-D-Ribose 1-phosphate  (cytosol)
   Genes: HMPREF9550_RS07250 or WP_000224879.1

9. Purine-Nucleoside Phosphorylase (Xanthosine) (PUNP7), EC 2.4.2.-, 2.4.2.1
   hydrogenphosphate + xanthosine <=> alpha-D-Ribose 1-phosphate + Xanthine  (cytosol)
   Genes: HMPREF9550_RS07250 or WP_000224879.1

10. Ap4A hydrolase (AP4AH), EC 3.6.1.41
   P(1),P(4)-bis(5-adenosyl) tetraphosphate(4-) + Water => 2 ADP + 2 proton  (cytosol)
   Genes: HMPREF9550_RS15610

11. 3, 5-Bisphosphate Nucleotidase (BPNT), EC 3.1.3.7, 3.1.3.97
   Water + adenosine 3,5-bismonophosphate(4-) => AMP + hydrogenphosphate  (cytosol)
   Genes: HMPREF9550_RS18200

12. 3,5-Cyclic-nucleotide 5-nucleotidohydrolase (CNNH)
   3,5-Cyclic nucleotide + Water <=> Nucleoside 5-phosphate  (cytosol)
   Genes: HMPREF9550_RS02095

13. ATPcytidine 5-Phosphotransferase (CYTDK1), EC 2.7.1.213, 2.7.1.48
   ATP + Cytidine => ADP + CMP + proton  (cytosol)
   Genes: HMPREF9550_RS17595 or WP_001295424.1 or (WP_000808378.1 or HMPREF9550_RS04740)

14. cytidine kinase (GTP) (CYTDK2), EC 2.7.1.213, 2.7.1.48
   Cytidine + GTP => CMP + GDP + proton  (cytosol)
   Genes: HMPREF9550_RS17595 or WP_001295424.1 or (HMPREF9550_RS04740 or WP_000808378.1)

15. Cytidylate Kinase (CMP) (CYTK1), EC 2.7.4.14, 2.7.4.25
   ATP + CMP <=> ADP + CDP  (cytosol)
   Genes: HMPREF9550_RS11580 or WP_000125016.1

16. adenylate kinase (CTP) (ADK5)
   AMP + CTP <=> ADP + CDP  (cytosol)
   Genes: 749547.3.2431_17.peg

17. Nucleoside-Diphosphate Kinase (ATP:CDP) (NDPK3), EC 2.7.4.6
   ATP + CDP <=> ADP + CTP  (cytosol)
   Genes: HMPREF9550_RS09310 or WP_000963837.1

18. dCTP deaminase (DCTPD2), EC 3.5.4.13
   CTP + Water + proton => Ammonium + UTP  (cytosol)
   Genes: WP_001234777.1 or HMPREF9550_RS17590

19. CTP Synthase (NH3) (CTPS1), EC 6.3.4.2
   ATP + Ammonium + UTP => ADP + CTP + 2 proton + hydrogenphosphate  (cytosol)
   Genes: HMPREF9550_RS04870 or (HMPREF9550_RS10550 or WP_000207665.1)

20. ribonucleoside-triphosphate reductase (CTP) (RNTR3), EC 1.17.4.2
   CTP + Reduced thioredoxin => dCTP + Water + Oxidized thioredoxin  (cytosol)
   Genes: HMPREF9550_RS18110

21. adenylate kinase (dCTP) (ADK8)
   AMP + dCTP <=> ADP + dCDP  (cytosol)
   Genes: 749547.3.2431_17.peg

22. Cytidylate Kinase (dCMP) (CYTK2), EC 2.7.4.13, 2.7.4.14, 2.7.4.25
   ATP + dCMP <=> ADP + dCDP  (cytosol)
   Genes: WP_000125016.1 or HMPREF9550_RS11580

23. Nucleoside-Diphosphate Kinase (ATP:dCDP) (NDPK7), EC 2.7.4.6
   ATP + dCDP <=> ADP + dCTP  (cytosol)
   Genes: HMPREF9550_RS09310 or WP_000963837.1

24. dCTP deaminase (DCTPD), EC 3.5.4.13
   dCTP + Water + proton => dUTP + Ammonium  (cytosol)
   Genes: WP_001234777.1 or HMPREF9550_RS17590

25. adenylate kinase (dUTP) (ADK11)
   AMP + dUTP <=> ADP + dUDP  (cytosol)
   Genes: 749547.3.2431_17.peg

26. Nucleoside-Diphosphate Kinase (ATP:dUDP) (NDPK6), EC 2.7.4.6
   ATP + dUDP <=> ADP + dUTP  (cytosol)
   Genes: HMPREF9550_RS09310 or WP_000963837.1

27. ATP:dUMP Phosphotransferase (URIDK3), EC 3.2.1.18
   ATP + dUMP <=> ADP + dUDP  (cytosol)
   Genes: HMPREF9550_RS01440 or HMPREF9550_RS18715 or WP_001295237.1

28. UTPcytidine 5-phosphotransferase (CYTDK4), EC 2.7.1.48
   Cytidine + UTP => CMP + proton + UDP  (cytosol)
   Genes: HMPREF9550_RS17595 or WP_001295424.1 or (WP_000808378.1 or HMPREF9550_RS04740)

29. Nucleoside-Diphosphate Kinase (ATP:UDP) (NDPK2), EC 2.7.4.6
   ATP + UDP <=> ADP + UTP  (cytosol)
   Genes: 749547.3.2376_16.peg

30. ribonucleoside-triphosphate reductase (UTP) (RNTR4), EC 1.17.4.2
   Reduced thioredoxin + UTP => dUTP + Water + Oxidized thioredoxin  (cytosol)
   Genes: HMPREF9550_RS18110

31. Uridine triphosphate:AMP phosphotransferase (UTPATPT), EC 2.7.4.10
   AMP + UTP <=> ADP + UDP  (cytosol)
   Genes: 749547.3.2431_17.peg

32. Ribonucleoside-Diphosphate Reductase (CDP) (RNDR3), EC 1.17.4.1
   CDP + Reduced thioredoxin => dCDP + Water + Oxidized thioredoxin  (cytosol)
   Genes: (HMPREF9550_RS04145 or HMPREF9550_RS23100) or (HMPREF9550_RS07780 and HMPREF9550_RS07790 and HMPREF9550_RS07785) or HMPREF9550_RS04140

33. Deoxyguanylate Kinase (dGMP:ATP) (DGK1), EC 2.7.4.12, 2.7.4.13, 2.7.4.8
   ATP + dGMP <=> ADP + dGDP  (cytosol)
   Genes: (HMPREF9550_RS18715 or HMPREF9550_RS01440 or WP_001295237.1) or (WP_001295237.1 or HMPREF9550_RS01440 or HMPREF9550_RS18715)

34. adenylate kinase (dGTP) (ADK9)
   AMP + dGTP <=> ADP + dGDP  (cytosol)
   Genes: 749547.3.2431_17.peg

35. Nucleoside-Diphosphate Kinase (ATP:dGDP) (NDPK5), EC 2.7.4.6
   ATP + dGDP <=> ADP + dGTP  (cytosol)
   Genes: HMPREF9550_RS09310 or WP_000963837.1

36. Nucleoside triphosphate tripolyhydrolase (NTPTP1), EC 3.1.5.1
   dGTP + Water => Deoxyguanosine + triphosphate(5-)  (cytosol)
   Genes: WP_000057067.1

37. adenylate kinase (Inorganic triphosphate) (ADK2), EC 2.7.4.3
   AMP + triphosphate(5-) <=> ADP + Diphosphate  (cytosol)
   Genes: HMPREF9550_RS09060 or WP_001220233.1

38. Deoxyuridine Kinase (ATP:Deoxyuridine) (DURIK1), EC 2.7.1.145, 2.7.1.21
   ATP + Deoxyuridine => ADP + dUMP + proton  (cytosol)
   Genes: (HMPREF9550_RS19525 or WP_000068089.1) or WP_001173673.1

39. Thymidylate Synthase (TMDS), EC 2.1.1.45
   dUMP + 5,10-Methylenetetrahydrofolate => 7,8-Dihydrofolate + dTMP  (cytosol)
   Genes: 749547.3.3401_20.peg

40. DTMP Kinase (DTMPK), EC 2.7.4.12, 2.7.4.13, 2.7.4.9
   ATP + dTMP => ADP + dTDP  (cytosol)
   Genes: HMPREF9550_RS16890 or WP_001257000.1

41. adenylate kinase (dTTP) (ADK10)
   AMP + dTTP <=> ADP + dTDP  (cytosol)
   Genes: 749547.3.2431_17.peg

42. Nucleoside-Diphosphate Kinase (ATP:dTDP) (NDPK4), EC 2.7.4.6
   ATP + dTDP <=> ADP + dTTP  (cytosol)
   Genes: HMPREF9550_RS09310 or WP_000963837.1

43. Deoxyuridine Phosphorylase (DURIPP), EC 2.4.2.1, 2.4.2.2, 2.4.2.3, 2.4.2.4
   Deoxyuridine + hydrogenphosphate <=> 2-Deoxy-D-ribose 1-phosphate + uracil  (cytosol)
   Genes: HMPREF9550_RS07250 or WP_000224879.1

44. guanosine-5-triphosphate,3-diphosphate diphosphatase (GTPDPDP), EC 3.6.1.40
   Guanosine 3-diphosphate 5-triphosphate + Water => proton + hydrogenphosphate + Guanosine 3,5-bis(diphosphate)  (cytosol)
   Genes: WP_000535976.1 or HMPREF9550_RS09710

45. guanosine-3,5-bis(diphosphate) 3-diphosphatase (PPGPPDP), EC 3.1.7.2
   Water + Guanosine 3,5-bis(diphosphate) => GDP + Diphosphate  (cytosol)
   Genes: HMPREF9550_RS18725 or HMPREF9550_RS04850

46. Inosine hydrolase (INSH), EC 3.2.2.8
   Water + Inosine => Hypoxanthine + D-ribose  (cytosol)
   Genes: HMPREF9550_RS08315 or HMPREF9550_RS15515

47. Nucleoside-Diphosphate Kinase (ATP:GDP) (NDPK1), EC 2.7.4.6
   ATP + GDP <=> ADP + GTP  (cytosol)
   Genes: HMPREF9550_RS09310 or WP_000963837.1

48. Nucleoside-Diphosphate Kinase (ATP:DIDP) (NDPK10), EC 2.7.4.6
   ATP + dIDP <=> ADP + dITP(4-)  (cytosol)
   Genes: WP_000963837.1

49. ATP:nucleoside-phosphate phosphotransferase (NPPH)
   ATP + Nucleoside phosphate <=> ADP + Nucleoside diphosphate  (cytosol)
   Genes: HMPREF9550_RS01440 or HMPREF9550_RS18715 or WP_001295237.1

50. 5-Nucleotidase (dAMP) (NTD6), EC 3.1.3.5, 3.1.3.89
   dAMP(2-) + Water => 2-deoxyadenosine + hydrogenphosphate  (cytosol)
   Genes: HMPREF9550_RS09090

51. Deoxyadenosine Deaminase (DADA), EC 3.5.4.4
   2-deoxyadenosine + Water + proton => Deoxyinosine + Ammonium  (cytosol)
   Genes: HMPREF9550_RS0121375 or WP_000567490.1

52. 5-Nucleotidase (AMP) (NTD7), EC 3.1.3.5
   AMP + Water => Adenosine + hydrogenphosphate  (cytosol)
   Genes: HMPREF9550_RS09090

53. Adenosine Kinase (ADNK1), EC 2.7.1.20, 2.7.1.74
   Adenosine + ATP => ADP + AMP + proton  (cytosol)
   Genes: HMPREF9550_RS02715 or WP_001269520.1

54. 5-Nucleotidase (dGMP) (NTD8), EC 3.1.3.5, 3.1.3.89
   dGMP + Water => Deoxyguanosine + hydrogenphosphate  (cytosol)
   Genes: HMPREF9550_RS09090

55. 3, 5-Cyclic-Nucleotide Phosphodiesterase (PDE4), EC 3.1.4.17, 3.1.4.35
   3,5-cyclic GMP(1-) + Water => GMP + proton  (cytosol)
   Genes: HMPREF9550_RS02095

56. Guanylate Kinase (GMP:ATP) (GK1), EC 2.7.4.8
   ATP + GMP <=> ADP + GDP  (cytosol)
   Genes: (WP_001295237.1 or HMPREF9550_RS18715 or HMPREF9550_RS01440) or (HMPREF9550_RS01440 or HMPREF9550_RS18715 or WP_001295237.1)

57. guanylate kinase (GMPdATP) (GK2), EC 2.7.4.8
   dATP + GMP <=> dADP + GDP  (cytosol)
   Genes: WP_001295237.1 or HMPREF9550_RS18715 or HMPREF9550_RS01440

58. adenylate kinase (dATP) (ADK7)
   AMP + dATP <=> ADP + dADP  (cytosol)
   Genes: 749547.3.2431_17.peg

59. Nucleoside-Diphosphate Kinase (ATP:dADP) (NDPK8), EC 2.7.4.6
   ATP + dADP <=> ADP + dATP  (cytosol)
   Genes: HMPREF9550_RS09310 or WP_000963837.1

60. ATP:AMP Phosphotransferase Ec:2.7.4.11 (r0345)
   ATP + dAMP(2-) <=> ADP + dADP  (cytosol)
   Genes: HMPREF9550_RS09060 or WP_001220233.1

61. GMP Reductase (GMPR), EC 1.7.1.7
   GMP + 2 proton + Nicotinamide adenine dinucleotide phosphate - reduced => IMP + Nicotinamide adenine dinucleotide phosphate + Ammonium  (cytosol)
   Genes: 749547.3.3832.peg

62. Adenylosuccinate Synthase (ADSS), EC 6.3.4.4
   L-aspartate + GTP + IMP => N6-(1,2-Dicarboxyethyl)-AMP + GDP + 2 proton + hydrogenphosphate  (cytosol)
   Genes: 749547.3.1541.peg

63. IMP Dehydrogenase (IMPD), EC 1.1.1.205
   Water + IMP + Nicotinamide adenine dinucleotide => proton + Nicotinamide adenine dinucleotide - reduced + Xanthosine 5-phosphate  (cytosol)
   Genes: 749547.3.2364_19.peg

64. GMP Synthase (GMPS2), EC 6.3.5.2
   ATP + L-glutamine + Water + Xanthosine 5-phosphate => AMP + L-glutamate + GMP + 2 proton + Diphosphate  (cytosol)
   Genes: 749547.3.2365_17.peg

65. 5-Nucleotidase (GMP) (NTD9), EC 3.1.3.5
   GMP + Water => Guanosine + hydrogenphosphate  (cytosol)
   Genes: HMPREF9550_RS09090

66. Guanosine ribohydrolase (GNNUC), EC 3.2.2.1
   Guanosine + Water => Guanine + D-ribose  (cytosol)
   Genes: HMPREF9550_RS15515 or HMPREF9550_RS08315

67. guanosine kinase (GSNK), EC 2.7.1.73
   ATP + Guanosine => ADP + GMP + proton  (cytosol)
   Genes: HMPREF9550_RS09075

68. Guanosine Aminohydrolase (r1384), EC 3.5.4.15
   Guanosine + Water + proton <=> Ammonium + xanthosine  (cytosol)
   Genes: HMPREF9550_RS13425

69. Xanthosine hydrolase (XTSNH), EC 3.2.2.8
   Water + xanthosine => D-ribose + Xanthine  (cytosol)
   Genes: HMPREF9550_RS15515 or HMPREF9550_RS08315

70. 5-Nucleotidase (XMP) (NTD10), EC 3.1.3.5
   Water + Xanthosine 5-phosphate => hydrogenphosphate + xanthosine  (cytosol)
   Genes: HMPREF9550_RS09090

71. Ribonucleoside-Diphosphate Reductase (ADP) (RNDR1), EC 1.17.4.1
   ADP + Reduced thioredoxin => dADP + Water + Oxidized thioredoxin  (cytosol)
   Genes: (HMPREF9550_RS04145 or HMPREF9550_RS23100) or (HMPREF9550_RS07780 and HMPREF9550_RS07790 and HMPREF9550_RS07785) or HMPREF9550_RS04140

72. Ribonucleoside-Diphosphate Reductase (GDP) (RNDR2), EC 1.17.4.1
   GDP + Reduced thioredoxin => dGDP + Water + Oxidized thioredoxin  (cytosol)
   Genes: (HMPREF9550_RS04145 or HMPREF9550_RS23100) or (HMPREF9550_RS07785 and HMPREF9550_RS07790 and HMPREF9550_RS07780) or HMPREF9550_RS04140

73. Ribonucleoside-Diphosphate Reductase (UDP) (RNDR4), EC 1.17.4.1
   Reduced thioredoxin + UDP => dUDP + Water + Oxidized thioredoxin  (cytosol)
   Genes: (HMPREF9550_RS23100 or HMPREF9550_RS04145) or (HMPREF9550_RS07780 and HMPREF9550_RS07790 and HMPREF9550_RS07785) or HMPREF9550_RS04140

74. ribonucleoside-triphosphate reductase (ATP) (RNTR1), EC 1.17.4.2
   ATP + Reduced thioredoxin => dATP + Water + Oxidized thioredoxin  (cytosol)
   Genes: HMPREF9550_RS18110

75. ribonucleoside-triphosphate reductase (GTP) (RNTR2), EC 1.17.4.2
   GTP + Reduced thioredoxin => dGTP + Water + Oxidized thioredoxin  (cytosol)
   Genes: HMPREF9550_RS18110

76. Sulfate Adenylyltransferase (SADT), EC 2.7.7.4
   ATP + proton + sulfate => 5-adenylyl sulfate(2-) + Diphosphate  (cytosol)
   Genes: 749547.3.2789_9.peg or 749547.3.2790_10.peg

77. Adenylyl-Sulfate Kinase (ADSK), EC 2.7.1.25
   5-adenylyl sulfate(2-) + ATP => ADP + proton + Phosphoadenosine phosphosulfate  (cytosol)
   Genes: 749547.3.2788.peg

78. Thymidine Kinase (ATP:Thymidine) (TMDK1), EC 2.7.1.145, 2.7.1.21
   ATP + Thymidine => ADP + dTMP + proton  (cytosol)
   Genes: (WP_000068089.1 or HMPREF9550_RS19525) or WP_001173673.1

79. UMP Kinase (UMPK), EC 2.7.4.14, 2.7.4.22, 2.7.4.4
   ATP + UMP <=> ADP + UDP  (cytosol)
   Genes: (WP_001220233.1 or HMPREF9550_RS09060) or (HMPREF9550_RS18715 or HMPREF9550_RS01440 or WP_001295237.1)

80. ITPcytidine 5-phosphotransferase (CYTDK3), EC 2.7.4.14
   Cytidine + ITP(3-) => CMP + proton + IDP(3-)  (cytosol)
   Genes: (WP_000125016.1 or HMPREF9550_RS11580) or (WP_000808378.1 or HMPREF9550_RS04740)

81. Nucleoside-Diphosphate Kinase (ATP:IDP) (NDPK9), EC 2.7.4.6
   ATP + IDP(3-) <=> ADP + ITP(3-)  (cytosol)
   Genes: HMPREF9550_RS09310 or WP_000963837.1